One subsystem of filtered-Reactions.tbl (DriesClose/Validation-PaRMMoSaHN), a genome-scale metabolic model of an organism or community that the file does not name: 19 reactions and 8 genes.

- Phosphate + Acetyl-CoA ⇌ CoA + Acetylphosphate in the cytosol. acetyl-CoA:phosphate acetyltransferase (EC 2.3.1.8), encoded by EABAIN_08950.
- ATP + Acetate ⇌ ADP + Acetylphosphate in the cytosol. ATP:acetate phosphotransferase (EC 2.7.2.1), encoded by EABAIN_11190 or EABAIN_11195.
- NAD + Ethanol ⇌ H+ + NADH + Acetaldehyde in the cytosol. Ethanol:NAD+ oxidoreductase (EC 1.1.1.1), encoded by EABAIN_11850.
- NAD + Glycerol ⇌ H+ + NADH + D-Glyceraldehyde in the cytosol. Glycerol:NAD+ oxidoreductase (EC 1.1.1.1), encoded by EABAIN_01540 or EABAIN_01890 or EABAIN_06590 or EABAIN_10490 or EABAIN_11850.
- NAD + Retinol ⇌ H+ + NADH + Retinal in the cytosol. Retinol:NAD+ oxidoreductase (EC 1.1.1.1), encoded by EABAIN_11850.
- H+ + NADH + Propanal ⇌ NAD + Optal in the cytosol. Propane-1,3-diol:NAD+ 1-oxidoreductase (EC 1.1.1.1), encoded by EABAIN_11850.
- NAD + 2-phenylethanol ⇌ H+ + NADH + alpha-Tolualdehyde in the cytosol. Phenylethylalcohol:NAD+ oxidoreductase (EC 1.1.1.1), encoded by EABAIN_11850.
- NAD + Tyrosol ⇌ H+ + NADH + 4-Hydroxyphenylacetaldehyde in the cytosol. 4-Hydroxyphenylethanol:NAD+ oxidoreductase (EC 1.1.1.1), encoded by EABAIN_11850.
- NAD + 5beta-Cholestane-3alpha,7alpha,26-triol ⇌ H+ + NADH + 3alpha,7alpha-Dihydroxy-5beta-cholestan-26-al in the cytosol. rxn03282 (EC 1.1.1.1), encoded by EABAIN_11850.
- NAD + 3,4-Dihydroxyphenylethyleneglycol ⇌ H+ + NADH + 3,4-Dihydroxymandelaldehyde in the cytosol. 3,4-Dihydroxyphenylethyleneglycol:NAD+ oxidoreductase (EC 1.1.1.1), encoded by EABAIN_11850.
- NAD + Isoamyl alcohol ⇌ H+ + NADH + 3-Methylbutanal in the cytosol. 3-Methylbutanol:NAD(P) oxidoreductase (EC 1.1.1.1), encoded by EABAIN_11850.
- NAD + 1-Naphthalenemethanol ⇌ H+ + NADH + 1-Naphthaldehyde in the cytosol. 1-hydroxymethylnaphthalene:NAD+ oxidoreductase (EC 1.1.1.1), encoded by EABAIN_11850.
- NAD + (2-Naphthyl)methanol ⇌ H+ + NADH + 2-Naphthaldehyde in the cytosol. (2-naphthyl)methanol:NAD+ oxidoreductase (EC 1.1.1.1), encoded by EABAIN_11850.
- H+ + NADH + Chloral hydrate → H2O + NAD + Trichloroethanol in the cytosol. Trichloroethanol:NAD+ oxidoreductase (EC 1.1.1.1), encoded by EABAIN_11850.
- H+ + NADH + Aldophosphamide ⇌ NAD + Alcophosphamide in the cytosol. alcophosphamide:NAD+ oxidoreductase (EC 1.1.1.1), encoded by EABAIN_11850.
- NAD + 2-Phenyl-1,3-propanediol monocarbamate ⇌ H+ + NADH + 3-Carbamoyl-2-phenylpropionaldehyde in the cytosol. 2-phenyl-1,3-propanediol monocarbamate:NAD+ oxidoreductase (EC 1.1.1.1), encoded by EABAIN_11850.
- NAD + 4-Hydroxy-5-phenyltetrahydro-1,3-oxazin-2-one ⇌ H+ + NADH + 5-Phenyl-1,3-oxazinane-2,4-dione in the cytosol. 4-hydroxy-5-phenyltetrahydro-1,3-oxazin-2-one:NAD+ oxidoreductase (EC 1.1.1.1), encoded by EABAIN_11850.
- NAD + trans-3-Chloro-2-propene-1-ol ⇌ H+ + NADH + 3-Chloroallyl aldehyde in the cytosol. trans-3-Chloro-2-propene-1-ol:NAD+ oxidoreductase (EC 1.1.1.1), encoded by EABAIN_11850.
- NAD + cis-3-Chloro-2-propene-1-ol ⇌ H+ + NADH + cis-3-Chloroallyl aldehyde in the cytosol. cis-3-Chloro-2-propene-1-ol:NAD+ oxidoreductase (EC 1.1.1.1), encoded by EABAIN_11850.

Subsystem: acetylene degradation